Butanoate metabolism in Neisseria meningitidis serogroup B / serotype 15 (strain H44/76)
Subsystem of Path2Models BMID000000142362, a genome-scale metabolic model of Neisseria meningitidis serogroup B / serotype 15 (strain H44/76). It holds 8 reactions and 13 genes.
The model assigns no subsystems; reactions are grouped by the KEGG pathway of their KEGG reaction, so a group may be only a fragment of its pathway. Arrows are two-way because the pipeline did not curate directions.

1. Succinate-semialdehyde:NAD+ oxidoreductase (MNXR4909_i), EC 1.2.1.16, 1.2.1.24
   2 H(+) + NADH(2-) + succinate(2-) <-> 4-oxobutanoate + H2O + NAD(+)  (intracellular)
   Genes: NMBH4476_0737

2. (R,R)-Butane-2,3-diol:NAD+ oxidoreductase (MNXR5668_i), EC 1.1.1.4
   H(+) + NADH(2-) + (R)-acetoin <-> (R,R)-butane-2,3-diol + NAD(+)  (intracellular)
   Genes: NMBH4476_1586

3. (R)-Acetoin:NAD+ oxidoreductase (MNXR9072_i), EC 1.1.1.303, 1.1.1.4, 1.1.1.5
   H(+) + NADH(2-) + butane-2,3-dione <-> (R)-acetoin + NAD(+)  (intracellular)
   Genes: NMBH4476_1586

4. Succinate-semialdehyde:NADP+ oxidoreductase (MNXR4910_i), EC 1.2.1.16, 1.2.1.79
   2 H(+) + succinate(2-) + NADPH <-> 4-oxobutanoate + H2O + NADP(+)  (intracellular)
   Genes: NMBH4476_0737

5. Succinate:ubiquinone oxidoreductase (MNXR35686_i), EC 1.3.5.1
   succinate(2-) + Ubiquinone <-> Ubiquinol + fumarate(2-)  (intracellular)
   Genes: NMBH4476_1221 or NMBH4476_1222 or NMBH4476_1223 or NMBH4476_1224

6. pyruvate:pyruvate acetaldehydetransferase (decarboxylating) (MNXR392_i), EC 2.2.1.6, 4.1.3.18
   H(+) + 2 pyruvate <-> CO(2) + 2-acetyllactate  (intracellular)
   Genes: NMBH4476_0654 or NMBH4476_0655

7. pyruvate:ferredoxin 2-oxidoreductase (CoA-acetylating) (MNXR56605_i), EC 1.2.7.-, 1.2.7.1
   H(+) + CO(2) + reduced ferredoxin + acetyl-CoA(4-) <-> CoA + oxidized ferredoxin + pyruvate  (intracellular)
   Genes: NMBH4476_0875 or NMBH4476_0876 or NMBH4476_0877 or NMBH4476_1216 or NMBH4476_1225

8. Acetyl-CoA:formate C-acetyltransferase (MNXR4175_i), EC 1.97.1.4, 2.3.1.54
   CoA + pyruvate <-> acetyl-CoA(4-) + formate  (intracellular)
   Genes: NMBH4476_0875 or NMBH4476_0876 or NMBH4476_0877 or NMBH4476_1216 or NMBH4476_1225

Genes: NMBH4476_0737, NMBH4476_0654, NMBH4476_0655, NMBH4476_1586, NMBH4476_0875, NMBH4476_0876, NMBH4476_0877, NMBH4476_1216, NMBH4476_1225, NMBH4476_1221, NMBH4476_1222, NMBH4476_1223, NMBH4476_1224